L-methionine degradation II in Nostoc punctiforme
Subsystem of Nostoc-punctiforme (paromita98/RECONSTRUCTION-OF-GENOME-SCALE-METABOLIC-MODEL), a genome-scale metabolic model of Nostoc punctiforme. It holds 4 reactions and 1 gene.

reaction | equation | compartment | EC | gene rule | PMID
rxn00456_c0: L-methionine methanethiol-lyase (deaminating;2-oxobutanoate-forming) | H2O + L-Methionine → NH3 + MTTL + 2-Oxobutyrate | cytosol | 4.4.1.11 | NC_010628_1_7942964_7941672 | -
rxn03263_c0: Selenomethionine methanethiol-lyase (deaminating) | H2O + Selenomethionine ⇌ NH3 + 2-Oxobutyrate + Methaneselenol | cytosol | 4.4.1.11 | NC_010628_1_7942964_7941672 | -
rxn14359_c0: L-methionine methanethiol-lyase | L-Methionine ⇌ MTTL + 2-Aminobut-2-enoate | cytosol | 4.4.1.11 | NC_010628_1_7942964_7941672 | -
rxn14167_c0: 2-Aminobut-2-enoate aminohydrolase (spontaneous) | H2O + 2-Aminobut-2-enoate → NH3 + 2-Oxobutyrate | cytosol | 4.4.1.2 | NC_010628_1_7942964_7941672 | -